One subsystem of AGORA2 Aeromonas hydrophila 259, a genome-scale metabolic model of Aeromonas hydrophila 259, version 2.01: 17 reactions and 33 genes.

1. 5aizc decarboxylase, EC 4.1.1.21
   5-amino-1-(5-phospho-D-ribosyl)imidazole-4-carboxylate + H+ => 5-amino-1-(5-phospho-D-ribosyl)imidazole + CO2  (cytosol)
   Genes: (F882_RS0112000 and (F882_RS0113200 or F882_RS0111995)) or F882_RS0112000 or (F882_RS0111995 or F882_RS0113200)

2. 5-Hydroxyisourate amidohydrolase
   5-Hydroxyisourate + H2O <=> 5-Hydroxy-2-oxo-4-ureido-2,5-dihydro-1H-imidazole-5-carboxylate + H+  (cytosol)
   Genes: WP_005302169.1 or F882_RS0102550 or WP_017784944.1

3. Adenosine Deaminase, EC 3.5.4.4
   Adenosine + H2O + H+ => Inosine + Ammonium  (cytosol)
   Genes: WP_017785231.1 or F882_RS0113145 or F882_RS0109670 or WP_017784878.1

4. Purine-Nucleoside Phosphorylase (Inosine), EC 2.4.2.1, 2.4.2.15
   Inosine + phosphate <=> Hypoxanthine + alpha-D-Ribose 1-phosphate  (cytosol)
   Genes: (F882_RS0104155 or F882_RS0109150 or F882_RS0100280) or (WP_005303072.1 or WP_005305092.1)

5. Purine-Nucleoside Phosphorylase (Deoxyinosine), EC 2.4.2.1, 2.4.2.4
   Deoxyinosine + phosphate <=> 2-Deoxy-D-ribose 1-phosphate + Hypoxanthine  (cytosol)
   Genes: (F882_RS0100280 or F882_RS0109150 or F882_RS0104155) or (WP_005305092.1 or WP_005303072.1)

6. Purine-Nucleoside Phosphorylase (Deoxyadenosine), EC 2.4.2.1
   2-deoxyadenosine + phosphate <=> 2-Deoxy-D-ribose 1-phosphate + Adenine  (cytosol)
   Genes: (F882_RS0104155 or F882_RS0100280 or F882_RS0109150) or (WP_005303072.1 or WP_005305092.1)

7. Purine-Nucleoside Phosphorylase (Deoxyguanosine), EC 2.4.2.1, 2.4.2.4
   Deoxyguanosine + phosphate <=> 2-Deoxy-D-ribose 1-phosphate + Guanine  (cytosol)
   Genes: (F882_RS0104155 or F882_RS0109150 or F882_RS0100280) or (WP_005305092.1 or WP_005303072.1)

8. Guanine Deaminase, EC 3.5.4.3
   Guanine + H2O + H+ => Ammonium + Xanthine  (cytosol)
   Genes: (F882_RS0104445 or WP_017784273.1) or (F882_RS0109670 or WP_017785231.1 or F882_RS0113145 or WP_017784878.1)

9. xanthine phosphoribosyltransferase, EC 2.4.2.22, 2.4.2.8
   5-Phospho-alpha-D-ribose 1-diphosphate + Xanthine => Diphosphate + Xanthosine 5-phosphate  (cytosol)
   Genes: F882_RS0119310 or F882_RS0103350 or WP_005297888.1

10. Xanthine:NAD+ Oxidoreductase, EC 1.17.1.4
   H2O + NAD+ + Xanthine => H+ + NADH + Urate  (cytosol)
   Genes: F882_RS0104465 and F882_RS0104455 and F882_RS0104460

11. Purine-Nucleoside Phosphorylase (Guanosine), EC 2.4.2.1, 2.4.2.15
   Guanosine + phosphate <=> Guanine + alpha-D-Ribose 1-phosphate  (cytosol)
   Genes: (F882_RS0104155 or F882_RS0109150 or F882_RS0100280) or (WP_005305092.1 or WP_005303072.1)

12. Purine nucleoside:orthophosphate ribosyltransferase
   Nebularine + phosphate <=> Purine + alpha-D-Ribose 1-phosphate  (cytosol)
   Genes: WP_005303072.1 or WP_005305092.1

13. adenosine hydrolase, EC 3.2.2.8
   Adenosine + H2O => Adenine + D-ribose  (cytosol)
   Genes: (F882_RS0121210 or F882_RS0109480) or (WP_017781775.1 or F882_RS0100920)

14. Allantoate amidinohydrolase, EC 3.5.3.4
   allantoate + H2O <=> (-)-Ureidoglycolate + Urea  (cytosol)
   Genes: WP_017785713.1

15. Ureidoglycine aminohydrolase, EC 3.5.3.26
   H2O + Ureidoglycine <=> Ammonium + (-)-Ureidoglycolate  (cytosol)
   Genes: WP_026141702.1 or WP_017786160.1

16. 5-Nucleotidase (IMP), EC 3.1.3.5, 3.1.3.99
   H2O + IMP => Inosine + phosphate  (cytosol)
   Genes: F882_RS0115615 or F882_RS0105415 or F882_RS0111755

17. 5-Ureido-4-imidazole carboxylate hydrolase
   5-Ureido-4-imidazole carboxylate + H2O + 2 H+ <=> 4-Amino-5-imidazolecarboxylic acid + CO2 + Ammonium  (cytosol)
   Genes: WP_017786160.1 or WP_026141702.1

Genes: F882_RS0112000, F882_RS0113200, F882_RS0111995, WP_005302169.1, F882_RS0102550, WP_017784944.1, WP_017785231.1, F882_RS0113145, F882_RS0109670, WP_017784878.1, F882_RS0121210, F882_RS0109480, WP_017781775.1, F882_RS0100920, WP_017785713.1, F882_RS0104445, WP_017784273.1, F882_RS0115615, F882_RS0105415, F882_RS0111755, WP_005303072.1, WP_005305092.1, F882_RS0104155, F882_RS0100280, F882_RS0109150, WP_017786160.1, WP_026141702.1, F882_RS0119310, F882_RS0103350, WP_005297888.1, F882_RS0104465, F882_RS0104455, F882_RS0104460

Subsystem: Purine catabolism